AGORA2 Salmonella enterica subsp enterica serovar Enteritidis str 648901 16 16: Steroid metabolism
Organism: Salmonella enterica subsp enterica serovar Enteritidis str 648901 16 16
4 reactions and 6 genes.

- 25(S)-trihydroxycoprostanoyl-CoA + Nicotinamide adenine dinucleotide <-> 3a,7a-Dihydroxy-5b-24-oxocholestanoyl-CoA + proton + Nicotinamide adenine dinucleotide - reduced in the cytosol. 3alpha,7alpha,24-trihydroxy-5beta-cholestanoyl-CoA oxidoreductase (NAD), encoded by SEEE1616_RS33930 or SEEE1616_RS44060.
- Water + cholesterol ester <-> R total 2 position + cholesterol + proton in the cytosol. cholesterol ester acylhydrolase, encoded by WP_000210984.1.
- 11-deoxycorticosterone <-> 20-Hydroxy-3-oxopregn-4-en-21-al in the cytosol. 11-Deoxycorticosterone ketol-isomerase, encoded by SEEE1616_RS37075 or WP_000724134.1.
- 3beta-hydroxyandrost-5-en-17-one 3-sulfate(1-) + Water -> 3beta-hydroxyandrost-5-en-17-one + proton + sulfate in the cytosol. Steryl-Sulfatase (EC 3.1.6.2), encoded by SEEE1616_RS40540.

Genes: SEEE1616_RS33930, SEEE1616_RS44060, WP_000210984.1, SEEE1616_RS37075, WP_000724134.1, SEEE1616_RS40540